N-GLYCAN METABOLISM in an organism or community that the file does not name
Subsystem of reduced_model_S2 (LewisLabUCSD/iCHO3K), a genome-scale metabolic model of an organism or community that the file does not name. It holds 29 reactions and 29 genes.

1. UDP-GlcNAc:betaGal beta-1,3-N-acetylglucosaminyltransferase 3, Golgi apparatus (B3GNT38g)
   udpgalactose + d-galactosyl-n-acylsphingosine -> proton + udp c9h11n2o12p2 + digalactosylceramide  (Golgi apparatus)
   Genes: A4galt

2. Glycolipid 1,6-alpha-D-mannosyltransferase (CHO) (G16MT)
   gdp-d-mannose + alpha-d-mannosyl-beta-d-mannosyl-diacylchitobiosyldiphosphodolichol -> proton + gdp c10h12n5o11p2 + (alpha-d-mannosyl)2-beta-d-mannosyl-diacetylchitobiosyldiphosphodolichol  (cytosol)

3. Glycolipid 1,2-alpha-D-mannosyltransferase (G12MT1)
   gdp-d-mannose + (alpha-d-mannosyl)2-beta-d-mannosyl-diacetylchitobiosyldiphosphodolichol -> proton + gdp c10h12n5o11p2 + (alpha-d-mannosyl)3-beta-d-mannosyl-diacetylchitodiphosphodolichol  (cytosol)
   Genes: Alg11 or LOC100765573

4. Glycolipid 1,2-alpha-D-mannosyltransferase (G12MT2)
   gdp-d-mannose + (alpha-d-mannosyl)3-beta-d-mannosyl-diacetylchitodiphosphodolichol -> proton + gdp c10h12n5o11p2 + (alpha-d-mannosyl)4-beta-d-mannosyl-diacetylchitobiosyldiphosphodolichol  (cytosol)
   Genes: Alg11 or LOC100765573

5. GAUGE-R06128
   gdp-d-mannose + (glcnac)2 (man)4 (pp-dol)1 <-> gdp c10h12n5o11p2 + (alpha-d-mannosyl)4-beta-d-mannosyl-diacetylchitobiosyldiphosphodolichol  (cytosol)

6. glycosylasparaginase, lysosomal (GASNASE2ly)
   h2o + n-acetyl-beta-d-glucosaminyl-1,2-alpha-d-mannosyl-1,3-(n-acetyl-beta-d-glucosaminyl-1,2-alpha-d-mannosyl-1,6)-(n-acetyl-beta-d-glucosaminyl-1,4)-beta-d-mannosyl-1,4-n-acetyl-beta-d-glucosaminyl-r -> n2m2nmasn (w/o peptide linkage) + protein-linked asparagine residue (n-glycosylation site)  (lysosome)
   Genes: Aga

7. endo-beta-N-acetylglucosaminidase, lysosomal (ENGASE2ly)
   h2o + n2m2nmasn (w/o peptide linkage) -> n-acetyl-d-glucosamine + reducing glcnac removed form of n2m2nmasn (w/o peptide)  (lysosome)

8. beta-N-acetylhexosaminidase, lysosomal (AHEXASE2ly)
   3 h2o + reducing glcnac removed form of n2m2nmasn (w/o peptide) -> 3 n-acetyl-d-glucosamine + (alpha-d-mannosyl)2-beta-d-mannosyl-n-acetylglucosamine  (lysosome)
   Genes: LOC100756663 or LOC100756951 or LOC100766960 or Hexa or Hexd

9. alpha-mannosidase, lysosomal (A_MANASEly)
   2 h2o + (alpha-d-mannosyl)2-beta-d-mannosyl-n-acetylglucosamine -> 2 d-mannose + beta-1,4-mannose-n-acetylglucosamine  (lysosome)
   Genes: Man2b1 or Man2b2

10. beta-mannosidase, lysosomal (B_MANNASEly)
   h2o + beta-1,4-mannose-n-acetylglucosamine -> n-acetyl-d-glucosamine + d-mannose  (lysosome)
   Genes: Manba or LOC103159932

11. glycosylasparaginase, lysosomal (GASNASEly)
   h2o + de-fuc form of pa6 -> de-fuc form of pa6 (w/o peptide linkage) + protein-linked asparagine residue (n-glycosylation site)  (lysosome)
   Genes: Aga

12. endo-beta-N-acetylglucosaminidase, lysosomal (ENGASEly)
   h2o + de-fuc form of pa6 (w/o peptide linkage) -> n-acetyl-d-glucosamine + de-fuc, reducing glcnac removed form of pa6 (w/o peptide linkage)  (lysosome)

13. sialidase, lysosomal (SIAASEly)
   2 h2o + de-fuc, reducing glcnac removed form of pa6 (w/o peptide linkage) -> de-fuc, reducing glcnac removed, de-sia form of pa6 (w/o peptide linkage) + 2 n-acetylneuraminate  (lysosome)
   Genes: Galns and Glb1 and Neu1 and Ctsa

14. beta-galactosidase, lysosomal (GALASE1ly)
   2 h2o + de-fuc, reducing glcnac removed, de-sia form of pa6 (w/o peptide linkage) -> de-fuc, reducing glcnac removed, de-sia, de-gal form of pa6 (w/o peptide linkage) + 2 d-galactose  (lysosome)
   Genes: (Galns and Glb1 and Ctsa) or (Glb1 and Ctsa)

15. beta-N-acetylhexosaminidase, lysosomal (AHEXASEly)
   2 h2o + de-fuc, reducing glcnac removed, de-sia, de-gal form of pa6 (w/o peptide linkage) -> 2 n-acetyl-d-glucosamine + (alpha-d-mannosyl)2-beta-d-mannosyl-n-acetylglucosamine  (lysosome)
   Genes: LOC100756663 or LOC100756951 or LOC100766960 or Hexa or Hexd

16. GAUGE-R06238
   gdp-d-mannose + alpha-d-mannosyl-beta-d-mannosyl-diacylchitobiosyldiphosphodolichol <-> gdp c10h12n5o11p2 + (glcnac)2 (man)3 (pp-dol)1  (cytosol)
   Genes: Alg2

17. GDP-Man:Man3GlcNAc2-PP-dolichol alpha-1,2-mannosyltransferase (EC 2.4.1.131) (GAUGE-R06127)
   2 gdp-d-mannose + (glcnac)2 (man)3 (pp-dol)1 <-> 2 proton + 2 gdp c10h12n5o11p2 + (glcnac)2 (man)4 (pp-dol)1  (cytosol)
   Genes: LOC100765573 or Alg11

18. Mannosyl (Alpha-1,6-)-Glycoprotein Beta-1,6-N-Acetyl-Glucosaminyltransferase (MNSERGALTg)
   udp-n-acetyl-d-glucosamine + nmser -> udp c9h11n2o12p2 + n2mser  (Golgi apparatus)
   Genes: Mgat5b

19. CMP-N-acetylneuraminate:beta-D-galactosyl-(1->4)-N-acetyl-beta-D-glucosamine alpha-(2->6)-N-acetylneuraminyltransferase (ST6GALGNFTg)
   cmp-n-acetylneuraminate + galactosyl, n-acetylglucosaminyl, fucosyl-polypeptide -> cmp c9h12n3o8p + n-acetylneuraminate, galactosyl, n-acetylglucosaminyl, fucosyl-polypeptide  (Golgi apparatus)
   Genes: St6gal1 or St6gal2

20. Dolichyl beta-D-glucosyl phosphate flippase (CHO) (DOLGLCP_ter)
   dolichyl beta-d-glucosyl phosphate [cytosol] -> dolichyl beta-d-glucosyl phosphate [endoplasmic reticulum]

21. Dolichyl-beta-D-glucosyl-phosphate dolichylphosphohydrolase (CHO) (DOLGPP_er)
   h2o + dolichyl beta-d-glucosyl phosphate -> proton + d-glucose + dolichyl phosphate(2-)  (endoplasmic reticulum)

22. dolichol phosphate flippase (CHO) (DOLP_ter)
   dolichyl phosphate(2-) [endoplasmic reticulum] -> dolichyl phosphate(2-) [cytosol]

23. Dolichyl-phosphate D-mannosyltransferase (CHO) (DOLPMT)
   gdp-d-mannose + dolichyl phosphate(2-) -> gdp c10h12n5o11p2 + dolichyl phosphate d-mannose  (cytosol)
   Genes: Dpm3 and Dpm2 and Dpm1

24. dolichol-phosphate mannose flippase (CHO) (DOLMANP_ter)
   dolichyl phosphate d-mannose [cytosol] -> dolichyl phosphate d-mannose [endoplasmic reticulum]

25. UDPglucose:dolichyl-phosphate beta-D-glucosyltransferase (CHO) (UDPDOLPT), EC 2.4.1.117
   dolichyl phosphate(2-) + udpglucose -> udp c9h11n2o12p2 + dolichyl beta-d-glucosyl phosphate  (cytosol)
   Genes: Alg5

26. decaprenyl-diphosphate synthase (DPPS), EC 2.5.1.91
   7 isopentenyl diphosphate + farnesyl diphosphate -> 7 diphosphate + all trans decaprenyl diphosphate  (cytosol)
   Genes: Pdss1 and Pdss2

27. farnesyltranstransferase (trans,trans,cis-geranylgeranyl diphosphate-generating) (FT), EC 2.5.1.-
   isopentenyl diphosphate + farnesyl diphosphate -> diphosphate + trans,trans,cis-geranylgeranyl diphosphate  (cytosol)
   Genes: Ggps1

28. (2E, 6E)-Farnesyl Diphosphate Synthase (HMR_1532)
   diphosphate + trans,trans,cis-geranylgeranyl diphosphate <-> dimethylallyl diphosphate + farnesyl diphosphate  (cytosol)
   Genes: Ggps1 or Fdps

29. GAUGE-R01658
   dimethylallyl diphosphate [cytosol] + isopentenyl diphosphate [cytosol] <-> diphosphate [mitochondrion] + geranyl diphosphate [cytosol]
   Genes: Fdps or Ggps1